KBase model GCF_000236665.1: genome-scale metabolic model of Azospira oryzae PS

The model has 1050 reactions, 991 metabolites and 735 genes. Metabolites by compartment: cytosol 902, extracellular space 89.
The model file names no subsystems; reactions are grouped by the subsystem or pathway that their identifiers have in BiGG, VMH, KEGG or MetaCyc, so a group may be only a fragment of its pathway.

Subsystems (reactions, genes):
- Reactions with no subsystem: 202, 191
- Exchange and demand reactions: 91, 0
- Glycerophospholipid metabolism: 61, 14
- Transport: 55, 38
- Purine metabolism: 39, 34
- Porphyrin and chlorophyll metabolism: 34, 27
- Fatty acid biosynthesis: 29, 15
- Transport, Inner Membrane: 28, 27
- Pyrimidine metabolism: 26, 29
- Glycolysis / Gluconeogenesis: 19, 22
- Phenylalanine, tyrosine and tryptophan biosynthesis: 18, 17
- Lipopolysaccharide biosynthesis: 18, 12
- Fatty acid elongation: 17, 12
- Arginine and proline metabolism: 17, 15
- Ubiquinone and other terpenoid-quinone biosynthesis: 17, 21
- Glycine, serine and threonine metabolism: 17, 19
- Folate biosynthesis: 15, 10
- Cysteine and methionine metabolism: 13, 18
- Valine, leucine and isoleucine degradation: 13, 23
- Glyoxylate and dicarboxylate metabolism: 13, 16
- Terpenoid backbone biosynthesis: 12, 9
- Alanine, aspartate and glutamate metabolism: 12, 20
- Oxidative Phosphorylation: 11, 31
- Citrate cycle (TCA cycle): 11, 12
- Pantothenate and CoA biosynthesis: 11, 8
- Histidine metabolism: 11, 13
- Lipopolysaccharide Biosynthesis / Recycling: 10, 2
- Riboflavin metabolism: 9, 5
- Amino sugar and nucleotide sugar metabolism: 9, 10
- Nicotinate and nicotinamide metabolism: 9, 9
- Inorganic Ion Transport and Metabolism: 9, 19
- Lysine biosynthesis: 9, 6
- Valine, leucine and isoleucine biosynthesis: 8, 7
- Pyruvate metabolism: 8, 10
- Peptidoglycan biosynthesis: 7, 4
- One carbon pool by folate: 7, 5
- Vitamin B6 metabolism: 6, 6
- Nitrogen metabolism: 6, 13
- Propanoate metabolism: 6, 5
- Cofactor and Prosthetic Group Biosynthesis: 5, 8
- Streptomycin biosynthesis: 5, 9
- Thiamine metabolism: 5, 4
- Pentose phosphate pathway: 5, 5
- Glutathione metabolism: 4, 9
- Benzoate degradation: 4, 5
- Fructose and mannose metabolism: 4, 5
- Fatty Acid Degradation: 4, 14
- Carbon fixation in photosynthetic organisms: 4, 4
- beta-Alanine metabolism: 4, 11
- Lysine degradation: 3, 3
- Carotenoid biosynthesis: 3, 2
- Methane metabolism: 3, 3
- Sulfur metabolism: 3, 2
- D-Alanine metabolism: 3, 2
- D-Glutamine and D-glutamate metabolism: 3, 3
- Biotin metabolism: 3, 3
- Alternate Carbon Metabolism: 3, 3
- Cysteine Metabolism: 2, 4
- Lipid A-core biosynthesis (E. coli K-12): 2, 3
- Taurine and hypotaurine metabolism: 2, 2
- Inositol phosphate metabolism: 2, 2
- Galactose metabolism: 2, 3
- superpathway of chorismate metabolism: 2, 2
- Citric Acid Cycle: 2, 4
- Butanoate metabolism: 2, 8
- Phenylalanine metabolism: 2, 5
- adenosylcobalamin biosynthesis II (aerobic): 2, 2
- Synthesis and degradation of ketone bodies: 2, 2
- Transport, extracellular: 2, 1
- long-chain fatty acid activation: 2, 6
- Valine, leucine, and isoleucine metabolism: 2, 2
- Glycerolipid metabolism: 2, 3
- Biosynthesis of siderophore group nonribosomal peptides: 1, 2
- superpathway of (Kdo)2-lipid A biosynthesis: 1, 1
- (aminomethyl)phosphonate degradation: 1, 1
- Methionine Metabolism: 1, 1
- Transport, Vacuolar: 1, 0
- Purine and Pyrimidine Biosynthesis: 1, 1
- Cyanoamino acid metabolism: 1, 1
- Teichoic acid biosynthesis: 1, 2
- superpathway of phospholipid biosynthesis I (bacteria): 1, 2
- Peptidoglycan Metabolism: 1, 1
- Pentose and glucuronate interconversions: 1, 1
- superoxide radicals degradation: 1, 1
- Oxidoreduction of electron transfer metabolites: 1, 15
- rubber biosynthesis: 1, 1
- Alanine and Aspartate Metabolism: 1, 1
- ATP biosynthesis: 1, 5
- Starch and sucrose metabolism: 1, 1
- ophiobolin F biosynthesis: 1, 2
- aerobic respiration I (cytochrome c): 1, 4
- Quinone Biosynthesis: 1, 2
- Selenocompound metabolism: 1, 1
- Carbon fixation pathways in prokaryotes: 1, 4
- superpathway of cytosolic glycolysis (plants), pyruvate dehydrogenase and TCA cycle: 1, 3
- Channel-type facilitator: 1, 2
- Nucleotide Metabolism: 1, 1
- Aminobenzoate degradation: 1, 1
- superpathway of histidine, purine, and pyrimidine biosynthesis: 1, 1
- Transport, Outer Membrane Porin: 1, 1
- Respiration: 1, 2
- sedoheptulose bisphosphate bypass: 1, 1
- superpathway of purine nucleotides de novo biosynthesis II: 1, 1
- beta-alanine biosynthesis II: 1, 1
- Transport, periplasmatic: 1, 1
- Fatty acid activation: 1, 6
- Fatty acid synthesis: 1, 0
- Threonine and Lysine Metabolism: 1, 0
- Lipids: 1, 0
- L-lysine biosynthesis I: 1, 0
- L-isoleucine degradation I: 1, 0

Biomass reaction GramNegativeBiomass auto biomass: 35.5403 H2O + 40.1102 ATP + 0.00309647 NAD + 0.00309647 NADP + 0.00309647 CoA + 0.00309647 FAD + 0.00309647 Pyridoxal phosphate + 0.00309647 S-Adenosyl-L-methionine + 0.219088 L-Glutamate + 0.00309647 Heme + 0.00309647 Mn2+ + 0.50987 Glycine + 0.00309647 Zn2+ + 0.427934 L-Alanine + 0.135407 GTP + 0.285438 L-Lysine + 0.200831 L-Aspartate + 0.00309647 GSH + 0.00309647 Sulfate + 0.246697 L-Arginine + 0.0841036 CTP + 0.219088 L-Glutamine + 0.179456 L-Serine + 0.00309647 TPP + 0.00309647 Cu2+ + 0.127801 L-Methionine + 0.0908319 UTP + 0.00309647 Ca2+ + 0.0472019 L-Tryptophan + 0.154519 L-Phenylalanine + 0.120677 L-Tyrosine + 0.0761465 L-Cysteine + 0.00309647 Tetrahydrofolate + 0.00309647 Cl- + 0.375389 L-Leucine + 0.0110845 dATP + 0.00309647 Putrescine + 0.0792636 L-Histidine + 0.184355 L-Proline + 0.200831 L-Asparagine + 0.00309647 Co2+ + 0.352233 L-Valine + 0.211073 L-Threonine + 0.00309647 Calomide + 0.00309647 10-Formyltetrahydrofolate + 0.00309647 K+ + 0.00309647 Riboflavin + 0.0209517 dGTP + 0.00309647 Mg + 0.00309647 Spermidine + 0.241799 L-Isoleucine + 0.00309647 5-Methyltetrahydrofolate + 0.0209517 dCTP + 0.0110845 TTP + 0.00309647 Siroheme + 0.0250106 Bactoprenyl diphosphate + 0.00309647 Fe2+ + 0.00309647 fe3 + 0.00309647 ACP + 0.00309647 2-Demethylmenaquinone 8 + 0.0250106 core oligosaccharide lipid A + 0.00309647 Menaquinone 8 + 0.010648 phosphatidylethanolamine dioctadecanoyl + 0.010648 Phosphatidylglycerol dioctadecanoyl + 0.00309647 Ubiquinone-8 + 0.0250106 Peptidoglycan polymer (n subunits) + 0.010648 Diisoheptadecanoylphosphatidylethanolamine + 0.010648 Dianteisoheptadecanoylphosphatidylethanolamine + 0.010648 Diisoheptadecanoylphosphatidylglycerol + 0.010648 Dianteisoheptadecanoylphosphatidylglycerol + 0.010648 Stearoylcardiolipin (B. subtilis) + 0.010648 Isoheptadecanoylcardiolipin (B. subtilis) + 0.010648 Anteisoheptadecanoylcardiolipin (B. subtilis) + Protein biosynthesis + DNA replication + RNA transcription => 40 ADP + 39.9969 Phosphate + 0.484591 PPi + 40 H+ + 0.00309647 Dimethylbenzimidazole + 0.00309647 Cobinamide + Biomass + 0.00309647 apo-ACP + 0.0250106 Peptidoglycan polymer (n-1 subunits)